One subsystem of Lactobacillus plantarum strain Lp510 (Tjmoutinho/Lactobacillus), a genome-scale metabolic model of Lactiplantibacillus plantarum: 12 reactions and 17 genes.
The model file names no subsystems; reactions are grouped by the subsystem or pathway that their identifiers have in BiGG, VMH, KEGG or MetaCyc, so a group may be only a fragment of its pathway.

- NAD + Xylitol ⇌ NADH + H+ + D-Lyxulose in the cytosol. Xylitol:NAD+ 2-oxidoreductase (D-xylulose-forming) (EC 1.1.1.9), encoded by 1590_._587_._peg_._1053.
- Xylose ⇌ D-Lyxulose in the cytosol. D-xylose aldose-ketose-isomerase (EC 5.3.1.5), encoded by 1590_._587_._peg_._1642.
- ATP + D-Ribulose ⇌ ADP + H+ + D-Ribulose5-phosphate in the cytosol. ATP:D-ribulose 5-phosphotransferase (EC 2.7.1.16, 2.7.1.47), encoded by 1590_._587_._peg_._2556 or 1590_._587_._peg_._58.
- UTP + Glucose-1-phosphate ⇌ PPi + UDP-glucose in the cytosol. UTP:alpha-D-glucose-1-phosphate uridylyltransferase (EC 2.7.7.9), encoded by 1590_._587_._peg_._3298.
- H2O + Digalacturonate ⇌ 2 D-Galacturonate in the cytosol. rxn05122 (EC 3.2.1.67), encoded by 1590_._587_._peg_._2655.
- ATP + L-Lyxulose ⇌ ADP + H+ + L-Xylulose 1-phosphate in the cytosol. ATP:L-xylulose 1-phosphotransferase (EC 2.7.1.5), encoded by 1590_._587_._peg_._2593.
- L-Xylulose 1-phosphate ⇌ Glycerone-phosphate + Glycolaldehyde in the cytosol. L-xylulose 1-phosphate glycolaldehyde-lyase (glycerone-phosphate-forming) (EC 4.1.2.19), encoded by 1590_._587_._peg_._1776 or 1590_._587_._peg_._2550.
- NADP + L-Lyxitol ⇌ NADPH + H+ + L-Arabinose in the cytosol. L-Arabitol:NADP+ 1-oxidoreductase (EC 1.1.1.21), encoded by 1590_._587_._peg_._1983 or 1590_._587_._peg_._2425 or 1590_._587_._peg_._81.
- L-Arabinose ⇌ L-Ribulose in the cytosol. L-Arabinose aldose-ketose-isomerase (EC 5.3.1.4), encoded by 1590_._587_._peg_._2554 or 1590_._587_._peg_._1548.
- ATP + L-Ribulose ⇌ ADP + H+ + L-ribulose-5-phosphate in the cytosol. ATP:L-ribulose 5-phosphotransferase (EC 2.7.1.16), encoded by 1590_._587_._peg_._2556.
- L-ribulose-5-phosphate ⇌ D-Xylulose5-phosphate in the cytosol. L-ribulose-5-phosphate 4-epimerase (EC 5.1.3.4), encoded by 1590_._587_._peg_._2555.
- L-ribulose-5-phosphate ⇌ L-Xylulose 5-phosphate in the cytosol. L-ribulose-5-phosphate 3-epimerase (EC 5.-.-.-, 5.1.3.1, 5.1.3.22), encoded by 1590_._587_._peg_._2506 or 1590_._587_._peg_._3365.

Genes: 1590_._587_._peg_._1053, 1590_._587_._peg_._2555, 1590_._587_._peg_._2556, 1590_._587_._peg_._58, 1590_._587_._peg_._2554, 1590_._587_._peg_._1548, 1590_._587_._peg_._1642, 1590_._587_._peg_._3298, 1590_._587_._peg_._2655, 1590_._587_._peg_._2593, 1590_._587_._peg_._2506, 1590_._587_._peg_._3365, 1590_._587_._peg_._1983, 1590_._587_._peg_._2425, 1590_._587_._peg_._81, 1590_._587_._peg_._1776, 1590_._587_._peg_._2550

Subsystem: Pentose and glucuronate interconversions